Pathway: Nitrogen cycle - Candidatus Koribacter versatilis
KEGG pathway aba01310
Organism: Candidatus Koribacter versatilis (Prokaryotes > Bacteria > Acidobacteriota > Korobacter)
Genes are placed on KEGG's reference pathway by orthology. The organism may not use every step.
Class: Pathway map

Reactions
* Nitric oxide => Nitrous oxide. 2 Nitric oxide + 2 Ferrocytochrome c + 2 H+ <=> Nitrous oxide + 2 Ferricytochrome c + H2O (R00294, EC 1.7.2.5). Catalysed by nitric oxide reductase subunit B: Acid345_0364.
